A KEGG organism pathway
Organism: Sagittula sp. P11 (Prokaryotes > Bacteria > Alphaproteobacteria > Sagittula)
The steps and any description are KEGG's general ones. This genome's genes are matched to them by orthology.

[Reaction sequence 1]
Step 1: 5-Phospho-alpha-D-ribose 1-diphosphate <=> 1-(5-Phospho-D-ribosyl)-ATP. 1-(5-Phospho-D-ribosyl)-ATP + Diphosphate <=> ATP + 5-Phospho-alpha-D-ribose 1-diphosphate (R01071, EC 2.4.2.17). Catalysed by ATP phosphoribosyltransferase: CDO87_13635; ATP phosphoribosyltransferase regulatory subunit: CDO87_13630.
Step 2: 1-(5-Phospho-D-ribosyl)-ATP => Phosphoribosyl-AMP. 1-(5-Phospho-D-ribosyl)-ATP + H2O <=> Phosphoribosyl-AMP + Diphosphate (R04035, EC 3.6.1.31). Catalysed by phosphoribosyl-ATP pyrophosphohydrolase: CDO87_01915.
Step 3: Phosphoribosyl-AMP => 5-(5-Phospho-D-ribosylaminoformimino)-1-(5-phosphoribosyl)-imidazole-4-carboxamide. Phosphoribosyl-AMP + H2O <=> 5-(5-Phospho-D-ribosylaminoformimino)-1-(5-phosphoribosyl)-imidazole-4-carboxamide (R04037, EC 3.5.4.19). Catalysed by phosphoribosyl-AMP cyclohydrolase: CDO87_19695.
Step 4: 5-(5-Phospho-D-ribosylaminoformimino)-1-(5-phosphoribosyl)-imidazole-4-carboxamide <=> N-(5'-Phospho-D-1'-ribulosylformimino)-5-amino-1-(5''-phospho-D-ribosyl)-4-imidazolecarboxamide (R04640, EC 5.3.1.16). Catalysed by phosphoribosylformimino-5-aminoimidazole carboxamide ribotide isomerase: hisA (CDO87_01890).
Step 5: N-(5'-Phospho-D-1'-ribulosylformimino)-5-amino-1-(5''-phospho-D-ribosyl)-4-imidazolecarboxamide => D-erythro-1-(Imidazol-4-yl)glycerol 3-phosphate. N-(5'-Phospho-D-1'-ribulosylformimino)-5-amino-1-(5''-phospho-D-ribosyl)-4-imidazolecarboxamide + L-Glutamine <=> D-erythro-1-(Imidazol-4-yl)glycerol 3-phosphate + 1-(5'-Phosphoribosyl)-5-amino-4-imidazolecarboxamide + L-Glutamate (R04558, EC 4.3.2.10). Catalysed by imidazole glycerol-phosphate synthase subunit HisF: CDO87_01905; imidazole glycerol-phosphate synthase subunit HisH: hisH (CDO87_01875).
Step 6: D-erythro-1-(Imidazol-4-yl)glycerol 3-phosphate => 3-(Imidazol-4-yl)-2-oxopropyl phosphate. D-erythro-1-(Imidazol-4-yl)glycerol 3-phosphate <=> 3-(Imidazol-4-yl)-2-oxopropyl phosphate + H2O (R03457, EC 4.2.1.19). Catalysed by imidazoleglycerol-phosphate dehydratase: CDO87_01860.
Step 7: 3-(Imidazol-4-yl)-2-oxopropyl phosphate <=> L-Histidinol phosphate. L-Histidinol phosphate + 2-Oxoglutarate <=> 3-(Imidazol-4-yl)-2-oxopropyl phosphate + L-Glutamate (R03243, EC 2.6.1.9). Catalysed by histidinol-phosphate aminotransferase: CDO87_09855, CDO87_15815.
Step 8: L-Histidinol phosphate => L-Histidinol. L-Histidinol phosphate + H2O <=> L-Histidinol + Orthophosphate (R03013, EC 3.1.3.15). Catalysed by histidinol-phosphatase: hisN (CDO87_22070).
Step 9: L-Histidinol => L-Histidinal. L-Histidinol + NAD+ <=> L-Histidinal + NADH + H+ (R03012, EC 1.1.1.23). Catalysed by histidinol dehydrogenase: hisD (CDO87_16175).
Step 10: L-Histidinal => L-Histidine. L-Histidinal + H2O + NAD+ <=> L-Histidine + NADH + H+ (R01163, EC 1.1.1.23). Catalysed by histidinol dehydrogenase: hisD.

[Further reactions]
Imidazole-4-acetaldehyde => Imidazole-4-acetate. Imidazole-4-acetaldehyde + NAD+ + H2O <=> Imidazole-4-acetate + NADH + H+ (R04065, EC 1.2.1.3). Catalysed by aldehyde dehydrogenase (NAD+): CDO87_04795, CDO87_20870.

Name of this pathway: Histidine metabolism - Sagittula sp. P11
KEGG pathway sagu00340
Class: Metabolism > Amino acid metabolism

[Modules complete in this genome]
Histidine biosynthesis, PRPP => histidine (M00026)
